# Staurosporine biosynthesis - Burkholderia ambifaria MC40-6
KEGG pathway bac00404
Organism: Burkholderia ambifaria MC40-6 (Prokaryotes > Bacteria > Betaproteobacteria > Burkholderia)
Projected from a reference pathway through KEGG orthologs, so not all of it need apply to this organism.
Class: Metabolism > Biosynthesis of other secondary metabolites

Pyrrolnitrin biosynthesis, tryptophan => pyrrolnitrin (module M00790, complete in this genome):
Step 1: L-Tryptophan => 7-Chloro-L-tryptophan. L-Tryptophan + FADH2 + Cl- + Oxygen + H+ <=> 7-Chloro-L-tryptophan + FAD + 2 H2O (R09570, EC 1.14.19.9). Catalysed by tryptophan 7-halogenase: BamMC406_5264.
Step 2: 7-Chloro-L-tryptophan => Monodechloroaminopyrrolnitrin. 7-Chloro-L-tryptophan + Oxygen <=> Monodechloroaminopyrrolnitrin + CO2 + 2 H2O (R11105). Catalysed by monodechloroaminopyrrolnitrin synthase: BamMC406_5265.
Step 3: Monodechloroaminopyrrolnitrin => Aminopyrrolnitrin. Monodechloroaminopyrrolnitrin + FADH2 + Cl- + Oxygen + H+ <=> Aminopyrrolnitrin + FAD + 2 H2O (R11106, EC 1.14.19.-). Catalysed by tetracycline 7-halogenase / FADH2 O2-dependent halogenase: BamMC406_5266.
Step 4: Aminopyrrolnitrin => Pyrrolnitrin. Aminopyrrolnitrin + 2 NADPH + 2 Oxygen + 2 H+ <=> Pyrrolnitrin + 2 NADP+ + 2 H2O (R11107, EC 1.14.13.-). Catalysed by aminopyrrolnitrin oxygenase: BamMC406_5267.

Modules complete in this genome:
* Pyrrolnitrin biosynthesis, tryptophan => pyrrolnitrin (M00790)
